One subsystem of Path2Models BMID000000141697, a genome-scale metabolic model of Blattabacterium sp. (Mastotermes darwiniensis) str. MADAR: 2 reactions and 2 genes.
The model assigns no subsystems; reactions are grouped by the KEGG pathway of their KEGG reaction, so a group may be only a fragment of its pathway. Arrows are two-way because the pipeline did not curate directions.

reaction | equation | compartment | EC | gene rule | PMID
L-tyrosine:2-oxoglutarate aminotransferase | 2-oxoglutarate + L-tyrosine zwitterion <=> 3-(4-hydroxyphenyl)pyruvate + L-glutamate | intracellular | 2.6.1.1, 2.6.1.5, 2.6.1.57, 2.6.1.9 | MADAR_088 or MADAR_159 | -
L-Tyrosine:oxygen oxidoreductase (deaminating) | H(+) + H2O + dioxygen + L-tyrosine zwitterion <=> H(+) + NH4(+) + 3-(4-hydroxyphenyl)pyruvate + hydrogen peroxide | intracellular | 1.4.3.2 | MADAR_088 or MADAR_159 | -

Genes: MADAR_088, MADAR_159

Subsystem: Isoquinoline alkaloid biosynthesis